# Cardiolipin Biosynthesis CL(8:0/16:0/i-16:0/i-22:0) (SMP0314273)

Organism: Mus musculus
Category: Metabolite Pathway / Metabolic

## Summary
Cardiolipin (CL) is an important component of the inner mitochondrial membrane where it constitutes about 20% of the total lipid composition. It is essential for the optimal function of numerous enzymes that are involved in mitochondrial energy metabolism (Wikipedia). Cardiolipin biosynthesis occurs mainly in the mitochondria, but there also exists an alternative synthesis route for CDP-diacylglycerol that takes place in the endoplasmic reticulum. This second route may supplement this pathway. All membrane-localized enzymes are coloured dark green in the image. First, dihydroxyacetone phosphate (or glycerone phosphate) from glycolysis is used by the cytosolic enzyme glycerol-3-phosphate dehydrogenase [NAD(+)] to synthesize sn-glycerol 3-phosphate. Second, the mitochondrial outer membrane enzyme glycerol-3-phosphate acyltransferase esterifies an acyl-group to the sn-1 position of sn-glycerol 3-phosphate to form 1-acyl-sn-glycerol 3-phosphate (lysophosphatidic acid or LPA). Third, the enzyme 1-acyl-sn-glycerol-3-phosphate acyltransferase converts LPA into phosphatidic acid (PA or 1,2-diacyl-sn-glycerol 3-phosphate) by esterifying an acyl-group to the sn-2 position of the glycerol backbone. PA is then transferred to the inner mitochondrial membrane to continue cardiolipin synthesis. Fourth, magnesium-dependent phosphatidate cytidylyltransferase catalyzes the conversion of PA into CDP-diacylglycerol. Fifth, CDP-diacylglycerol--glycerol-3-phosphate 3-phosphatidyltransferase synthesizes phosphatidylglycerophosphate (PGP). Sixth, phosphatidylglycerophosphatase and protein-tyrosine phosphatase dephosphorylates PGP to form phosphatidylglycerol (PG). Last, cardiolipin synthase catalyzes the synthesis of cardiolipin by transferring a phosphatidyl group from a second CDP-diacylglycerol to PG. It requires a divalent metal cation cofactor.

## References
PMID 3027100, PMID 3755721, PMID 3015943, PMID 1721057, PMID 16682971, PMID 16141072